One subsystem of GCA_040096145.1 (dienerlab/2026_strain_course), a genome-scale metabolic model of an organism or community that the file does not name: 13 reactions and 11 genes.

1. 4-Carboxymethylenebut-2-en-4-olide lactonohydrolase, EC 3.1.1.45
   H2O + 4-Carboxymethylenebut-2-en-4-olide => H+ + Maleylacetate  (cytosol)
   Genes: JBBMFH010000018_1_36

2. 3-oxoadipate:NAD+ oxidoreductase, EC 1.3.1.32
   H+ + NADH + Maleylacetate => NAD + 3-Oxoadipate  (cytosol)
   Genes: JBBMFH010000007_1_132 or JBBMFH010000012_1_32 or JBBMFH010000012_1_91 or JBBMFH010000016_1_84 or JBBMFH010000017_1_39 or JBBMFH010000024_1_24 or JBBMFH010000029_1_24 or JBBMFH010000029_1_8 or JBBMFH010000035_1_39 or JBBMFH010000042_1_10

3. 3-oxoadipate:NADP+ oxidoreductase, EC 1.3.1.32
   H+ + NADPH + Maleylacetate => NADP + 3-Oxoadipate  (cytosol)
   Genes: JBBMFH010000007_1_132 or JBBMFH010000012_1_32 or JBBMFH010000012_1_91 or JBBMFH010000016_1_84 or JBBMFH010000017_1_39 or JBBMFH010000024_1_24 or JBBMFH010000029_1_24 or JBBMFH010000029_1_8 or JBBMFH010000035_1_39 or JBBMFH010000042_1_10

4. 5-fluoromuconolactone lactonohydrolase, EC 3.1.1.45
   H2O + 5-Fluoromuconolactone <=> 2 H+ + Maleylacetate + F-  (cytosol)
   Genes: JBBMFH010000018_1_36

5. 4-fluoromuconolactone lactonohydrolase, EC 3.1.1.45
   H2O + 4-Fluoromuconolactone <=> 2 H+ + Maleylacetate + F-  (cytosol)
   Genes: JBBMFH010000018_1_36

6. Protoanemonin lactonohydrolase, EC 3.1.1.45
   H2O + Protoanemonin => H+ + cis-Acetylacrylate  (cytosol)
   Genes: JBBMFH010000018_1_36

7. rxn03801, EC 3.1.1.45
   H2O + cis-2-Chlorodienelactone => H+ + 2-Chloromaleylacetate  (cytosol)
   Genes: JBBMFH010000018_1_36

8. 4-carboxymethylenebut-2-en-4-olide lactonohydrolase, EC 3.1.1.45
   H2O + 2,5-Dichloro-carboxymethylenebut-2-en-4-olide => H+ + 2,5-Dichloro-4-oxohex-2-enedioate  (cytosol)
   Genes: JBBMFH010000018_1_36

9. 4-carboxymethylenebut-2-en-4-olide lactonohydrolase, EC 3.1.1.45
   H2O + trans-4-Carboxymethylenebut-2-en-4-olide => H+ + Maleylacetate  (cytosol)
   Genes: JBBMFH010000018_1_36

10. 2,3,5-trichlorodienelactone lactonohydrolase, EC 3.1.1.45
   H2O + 2,3,5-Trichlorodienelactone => H+ + 2,3,5-Trichloromaleylacetate  (cytosol)
   Genes: JBBMFH010000018_1_36

11. dienelactone hydrolase, EC 3.1.1.45
   H2O + 3-Chloro-2-methyldienelactone => H+ + 3-Chloro-2-methylmaleylacetate  (cytosol)
   Genes: JBBMFH010000018_1_36

12. dienelactone hydrolase, EC 3.1.1.45
   H2O + 2-Chloro-5-methyl-cis-dienelactone => H+ + 2-Chloro-5-methylmaleylacetate  (cytosol)
   Genes: JBBMFH010000018_1_36

13. maleylacetate reductase, EC 1.3.1.32
   H+ + NADH + 5-Methylmaleylacetate => NAD + 2-Methyl-3-oxoadipate  (cytosol)
   Genes: JBBMFH010000007_1_132 or JBBMFH010000012_1_32 or JBBMFH010000012_1_91 or JBBMFH010000016_1_84 or JBBMFH010000017_1_39 or JBBMFH010000024_1_24 or JBBMFH010000029_1_24 or JBBMFH010000029_1_8 or JBBMFH010000035_1_39 or JBBMFH010000042_1_10

Subsystem: 3,4,6-trichlorocatechol degradation